Heme synthesis in Escherichia coli 90 0091
Subsystem of AGORA2 Escherichia coli 90 0091, a genome-scale metabolic model of Escherichia coli 90 0091, version 2.01. It holds 9 reactions and 11 genes.

1. Ferrochelatase, Cytosol (FCLTc)
   Fe2+ + Protoporphyrin → 2 H+ + Protoheme  (cytosol)
   Genes: BC08_RS04120

2. Heme O synthase (HEMEOS), EC 2.5.1.-
   Farnesyl diphosphate + H2O + Protoheme → Heme O + Diphosphate  (cytosol)
   Genes: BC08_RS03885

3. glutamate-1-semialdehyde aminotransferase (G1SAT), EC 5.4.3.8
   L-Glutamate 1-semialdehyde ⇌ 5-Amino-4-oxopentanoate  (cytosol)
   Genes: BC08_RS02285

4. Porphobilinogen Synthase (PPBNGS), EC 4.2.1.24
   2 5-Amino-4-oxopentanoate → 2 H2O + H+ + Porphobilinogen  (cytosol)
   Genes: BC08_RS03565

5. Hydroxymethylbilane Synthase (HMBS), EC 2.5.1.61, 4.3.1.8
   H2O + 4 Porphobilinogen → Hydroxymethylbilane + 4 Ammonium  (cytosol)
   Genes: BC08_RS26620

6. Uroporphyrinogen-Iii Synthase (UPP3S), EC 4.2.1.75
   Hydroxymethylbilane → H2O + Uroporphyrinogen III  (cytosol)
   Genes: (BC08_RS26615 or WP_000026069.1) or (WP_001275870.1 or BC08_RS03385)

7. Uroporphyrinogen Decarboxylase (Uroporphyrinogen Iii) (UPPDC1), EC 4.1.1.37
   4 H+ + Uroporphyrinogen III → 4 CO2 + Coproporphyrinogen III  (cytosol)
   Genes: BC08_RS27640

8. Coproporphyrinogen Oxidase (O2 Required) (CPPPGO), EC 1.3.3.3
   Coproporphyrinogen III + 2 H+ + O2 → 2 CO2 + 2 H2O + Protoporphyrinogen IX  (cytosol)
   Genes: BC08_RS19120

9. uroporphyrinogen decarboxylase (uroporphyrinogen I) (UPPDC2b), EC 4.1.1.37
   UroporphyrinogenI + 4 H+ → 4 CO2 + Coproporphyrinogen I  (cytosol)
   Genes: BC08_RS27640